De Novo Triacylglycerol Biosynthesis TG(16:1(9Z)/20:3(8Z,11Z,14Z)/22:2(13Z,16Z)) (SMP0074462, PW075478)

Organism: Bos taurus
Category: Metabolic
Propagated by homology from PW033803

Summary
A triglyceride (TG, triacylglycerol, TAG, or triacylglyceride) is an ester derived from glycerol and three fatty acids. Triglycerides are the main constituents of body fat in humans and other animals, as well as vegetable fat. They are also present in the blood to enable the bidirectional transference of adipose fat and blood glucose from the liver, and are a major component of human skin oils (Wikipedia). De novo biosynthesis of triglycerides is also known as the phosphatidic acid pathway, and it is mainly associated with the liver and adipose tissue. All membrane-localized enzymes are coloured dark green in the image. First, dihydroxyacetone phosphate (or glycerone phosphate) from glycolysis is used by the cytosolic enzyme glycerol-3-phosphate dehydrogenase [NAD(+)] to synthesize sn-glycerol 3-phosphate. Second, the mitochondrial outer membrane enzyme glycerol-3-phosphate acyltransferase esterifies an acyl-group to the sn-1 position of sn-glycerol 3-phosphate to form 1-acyl-sn-glycerol 3-phosphate (lysophosphatidic acid or LPA). The next three steps are localized to the endoplasmic reticulum membrane. The enzyme 1-acyl-sn-glycerol-3-phosphate acyltransferase converts LPA into phosphatidic acid (1,2-diacyl-sn-glycerol 3-phosphate) by esterifying an acyl-group to the sn-2 position of the glycerol backbone. Next, magnesium-dependent phosphatidate phosphatase catalyzes the conversion of phosphatidic acid into diacylglycerol. Last, the enzyme diacylglycerol O-acyltransferase synthesizes triacylglycerol from diacylglycerol and a fatty acyl-CoA.

Proteins
Glycerol-3-phosphate dehydrogenase [NAD(+)], cytoplasmic (GPD1, Q5EA88); Dihydroxyacetone phosphate acyltransferase (GNPAT, A4IF87); Lipin 1 (LPIN1, E1BPE8); Diacylglycerol O-acyltransferase 1 (DGAT1, Q8MK44); 1-acyl-sn-glycerol-3-phosphate acyltransferase alpha (AGPAT1, Q95JH2)

Metabolites
Coenzyme A; DG(16:1(9Z)/20:3(8Z,11Z,14Z)/0:0); Dihomo-gamma-Linolenoyl-CoA; Dihydroxyacetone phosphate; Docosadienoyl-CoA; Glycerol 3-phosphate; Hydrogen Ion; LPA(16:1(9Z)/0:0); NAD; NADH; PA(16:1(9Z)/20:3(8Z,11Z,14Z)); Palmitoleyl-CoA; Phosphate; TG(16:1(9Z)/20:3(8Z,11Z,14Z)/22:2(13Z,16Z)); Water

Reactions
1. NADH + Dihydroxyacetone phosphate + Hydrogen Ion => NAD + Glycerol 3-phosphate; catalysed by Glycerol-3-phosphate dehydrogenase [NAD(+)], cytoplasmic (GPD1)
2. Palmitoleyl-CoA + Glycerol 3-phosphate => Coenzyme A + LPA(16:1(9Z)/0:0); catalysed by Dihydroxyacetone phosphate acyltransferase (GNPAT)
3. Transport: LPA(16:1(9Z)/0:0) [Mitochondrial Outer Membrane] => LPA(16:1(9Z)/0:0) [Endoplasmic Reticulum Membrane]
4. LPA(16:1(9Z)/0:0) + Dihomo-gamma-Linolenoyl-CoA => Coenzyme A + PA(16:1(9Z)/20:3(8Z,11Z,14Z)); catalysed by 1-acyl-sn-glycerol-3-phosphate acyltransferase alpha (AGPAT1)
5. Water + PA(16:1(9Z)/20:3(8Z,11Z,14Z)) => Phosphate + DG(16:1(9Z)/20:3(8Z,11Z,14Z)/0:0); catalysed by Lipin 1 (LPIN1)
6. Docosadienoyl-CoA + DG(16:1(9Z)/20:3(8Z,11Z,14Z)/0:0) => Coenzyme A + TG(16:1(9Z)/20:3(8Z,11Z,14Z)/22:2(13Z,16Z)); catalysed by Diacylglycerol O-acyltransferase 1 (DGAT1)

Linked pathways
Glycolysis via Dihydroxyacetone phosphate

References
PMID 8944226